AGORA2 Enterococcus faecalis 7330245 2: Pentose phosphate pathway
Organism: Enterococcus faecalis 7330245 2
23 reactions and 18 genes.

- ATP + 2-deoxy-D-ribose -> 2-deoxy-D-ribose 5-phosphate(2-) + ADP + proton in the cytosol. Deoxyribokinase (EC 2.7.1.15), encoded by Q9U_RS16780.
- 2-deoxy-D-ribose 5-phosphate(2-) <-> Acetaldehyde + Glyceraldehyde 3-phosphate in the cytosol. 2-Deoxy-D-ribose-5-phosphate acetaldehyde-lyase (EC 4.1.2.4), encoded by Q9U_RS04555.
- alpha-D-Ribose 5-phosphate + D-xylulose 5-phosphate(2-) <-> Glyceraldehyde 3-phosphate + Sedoheptulose 7-phosphate in the cytosol. Transketolase (EC 2.2.1.1), encoded by 1151200.3.1586_42.peg.
- D-Erythrose 4-phosphate + D-xylulose 5-phosphate(2-) <-> D-Fructose 6-phosphate + Glyceraldehyde 3-phosphate in the cytosol. Transketolase (EC 2.2.1.1), encoded by 1151200.3.1586_42.peg.
- ATP + Sedoheptulose 7-phosphate -> ADP + proton + Sedoheptulose 1,7-bisphosphate in the cytosol. ATPSedoheptulose 7-phosphate 1-phosphotransferase (EC 2.7.1.11), encoded by Q9U_RS18820.
- Sedoheptulose 1,7-bisphosphate <-> Dihydroxyacetone phosphate + D-Erythrose 4-phosphate in the cytosol. Sedoheptulose 1,7-bisphosphate D-glyceraldehyde-3-phosphate-lyase (EC 4.1.2.13), encoded by Q9U_RS09635.
- 2-Deoxy-D-ribose 1-phosphate <-> 2-deoxy-D-ribose 5-phosphate(2-) in the cytosol. 2-Deoxy-D-Ribose 1-Phosphate 1, 5-Phosphomutase Ec:5.4.2.7, encoded by Q9U_RS04595.
- beta-D-glucose 6-phosphate + Nicotinamide adenine dinucleotide phosphate <-> 6-phospho-D-glucono-1,5-lactone + proton + Nicotinamide adenine dinucleotide phosphate - reduced in the cytosol. beta-D-Glucose-6-phosphateNADP+ 1-oxoreductase (EC 1.1.1.49), encoded by 1151200.3.969_46.peg.
- 6-phospho-D-glucono-1,5-lactone + Water -> 6-Phospho-D-gluconate + proton in the cytosol. 6-Phosphogluconolactonase (EC 3.1.1.31), encoded by 1151200.3.1880_32.peg.
- 6-Phospho-D-gluconate -> 2-Dehydro-3-deoxy-D-gluconate 6-phosphate + Water in the cytosol. 6-phosphogluconate dehydratase (EC 4.2.1.12), no gene assigned.
- 2-Dehydro-3-deoxy-D-gluconate 6-phosphate -> Glyceraldehyde 3-phosphate + Pyruvate in the cytosol. 2-dehydro-3-deoxy-phosphogluconate aldolase (EC 4.1.2.14), no gene assigned.
- 6-Phospho-D-gluconate + Nicotinamide adenine dinucleotide phosphate -> Carbon dioxide + Nicotinamide adenine dinucleotide phosphate - reduced + D-ribulose 5-phosphate(2-) in the cytosol. Phosphogluconate Dehydrogenase (EC 1.1.1.351, 1.1.1.44), encoded by 1151200.3.1120_18.peg or 1151200.3.2822_18.peg.
- D-ribulose 5-phosphate(2-) <-> D-xylulose 5-phosphate(2-) in the cytosol. Ribulose 5-Phosphate 3-Epimerase (EC 5.1.3.1), encoded by Q9U_RS17540 or Q9U_RS11095.
- alpha-D-Ribose 5-phosphate <-> D-ribulose 5-phosphate(2-) in the cytosol. Ribose-5-Phosphate Isomerase (EC 5.3.1.6), encoded by 1151200.3.181_39.peg.
- D-Glucose 6-phosphate + Nicotinamide adenine dinucleotide phosphate -> 6-phospho-D-glucono-1,5-lactone + proton + Nicotinamide adenine dinucleotide phosphate - reduced in the cytosol. glucose 6-phosphate dehydrogenase, encoded by 1151200.3.969_46.peg.
- D-glucose [extracellular space] + Water [extracellular space] + Ubiquinone-8 [cytosol] -> D-gluconate [extracellular space] + proton [extracellular space] + Ubiquinol-8 [cytosol]. Glucose dehydrogenase (ubiquinone-8 as acceptor), no gene assigned.
- ATP + D-gluconate -> 6-Phospho-D-gluconate + ADP + proton in the cytosol. gluconokinase (EC 2.7.1.12), encoded by Q9U_RS18080.
- beta D-glucose + Nicotinamide adenine dinucleotide <-> Gluconolactone + proton + Nicotinamide adenine dinucleotide - reduced in the cytosol. beta-D-Glucose:NAD+ 1-oxoreductase (EC 1.1.1.47), encoded by 1151200.3.108_16.peg.
- beta D-glucose + Nicotinamide adenine dinucleotide phosphate <-> Gluconolactone + proton + Nicotinamide adenine dinucleotide phosphate - reduced in the cytosol. beta-D-Glucose:NADP+ 1-oxoreductase (EC 1.1.1.47), encoded by 1151200.3.108_16.peg.
- alpha-D-Ribose 1-phosphate <-> alpha-D-Ribose 5-phosphate in the cytosol. Phosphopentomutase (EC 5.4.2.-, 5.4.2.2, 5.4.2.7), encoded by Q9U_RS04595.
- ATP + alpha-D-Ribose 5-phosphate <-> AMP + proton + 5-Phospho-alpha-D-ribose 1-diphosphate in the cytosol. Phosphoribosylpyrophosphate Synthetase (EC 2.7.6.1), encoded by Q9U_RS13545 or Q9U_RS17810.
- ATP + D-ribose -> ADP + proton + alpha-D-Ribose 5-phosphate in the cytosol. Ribokinase (EC 2.7.1.15), encoded by Q9U_RS16780.
- ATP + D-xylulose -> ADP + proton + D-xylulose 5-phosphate(2-) in the cytosol. Xylulokinase (EC 2.7.1.17), encoded by Q9U_RS08400.